One subsystem of Path2Models BMID000000142620, a genome-scale metabolic model of Listeria monocytogenes J0161: 3 reactions and 3 genes.
The model assigns no subsystems; reactions are grouped by the KEGG pathway of their KEGG reaction, so a group may be only a fragment of its pathway. Arrows are two-way because the pipeline did not curate directions.

- H(+) + NADH(2-) + acetyl-CoA(4-) <=> CoA + acetaldehyde + NAD(+) in the intracellular. acetaldehyde:NAD+ oxidoreductase (CoA-acetylating) (EC 1.2.1.10), encoded by LMOG_00053.
- H(+) + NADH(2-) + propionyl-CoA(4-) <=> CoA + NAD(+) + propanal in the intracellular. propanal:NAD+ oxidoreductase (CoA-acylating) (EC 1.2.1.10, 1.2.1.27), encoded by LMOG_00564.
- 2-Hydroxy-5-methyl-cis,cis-muconate <=> 5-methyl-2-oxo-3-hexene-1,6-dioate in the intracellular. 2-Hydroxy-5-methyl-cis,cis-muconate 2-Oxo-5-methyl-cis-muconate isomerase (EC 5.3.2.-), encoded by LMOG_03022.

Genes: LMOG_00053, LMOG_00564, LMOG_03022

Subsystem: Xylene degradation